Glycosphingolipid biosynthesis-ganglio series in Homo sapiens
Subsystem of blankName (saracardoso/Metabolic_Models), a genome-scale metabolic model of Homo sapiens. It holds 32 reactions and 24 genes.

- LacCer pool + UDP-N-acetyl-D-galactosamine => GA2 + H+ + UDP in the cytosol. MAR00815 (EC 2.4.1.92), encoded by B4GALNT1.
- GA2 + UDP-galactose => GA1 + H+ + UDP in the cytosol. MAR00816 (EC 2.4.1.62), encoded by B3GALT4.
- CMP-N-acetylneuraminate + GA1 => CMP + GM1b + H+ in the cytosol. MAR00817 (EC 2.4.99.4), encoded by ST3GAL1 or ST3GAL4 or ST3GAL2.
- CMP-N-acetylneuraminate + GM1b => CMP + GD1c + H+ in the cytosol. MAR00822 (EC 2.4.99.-), encoded by ST8SIA5. Closed in the default model.
- CMP-N-acetylneuraminate + GM1b => CMP + GD1a + H+ in the cytosol. MAR00823 (EC 2.4.99.-, 2.4.99.7), encoded by ST6GALNAC5 or ST6GALNAC4 or ST6GALNAC6 or ST6GALNAC3.
- GD1a + H2O => GM1 + N-acetylneuraminate in the cytosol. MAR00838 (EC 3.2.1.18), encoded by NEU2 or NEU3 or NEU4 or NEU1.
- GM1 + H2O => galactose + GM2 in the cytosol. MAR00830 (EC 3.2.1.23), encoded by LCT and GLB1L and GLB1 and TMPPE.
- GM2 + H2O => GM3 + N-acetylgalactosamine in the cytosol. MAR00828 (EC 3.2.1.52), encoded by HEXB or HEXD or HEXA.
- GM3 + H2O => LacCer pool + N-acetylneuraminate in the cytosol. MAR00825 (EC 3.2.1.18), encoded by NEU2 or NEU3 or NEU4 or NEU1. Closed in the default model.
- CMP-N-acetylneuraminate + LacCer pool => CMP + GM3 + H+ in the cytosol. MAR00824 (EC 2.4.99.9), encoded by ST3GAL5. Closed in the default model.
- GM3 + UDP-N-acetyl-D-galactosamine => GM2 + H+ + UDP in the cytosol. MAR00827 (EC 2.4.1.92), encoded by B4GALNT1.
- GM2 + UDP-galactose => GM1 + H+ + UDP in the cytosol. MAR00829 (EC 2.4.1.62), encoded by B3GALT4.
- CMP-N-acetylneuraminate + GM1 => CMP + GD1a + H+ in the cytosol. MAR00837 (EC 2.4.99.4), encoded by ST3GAL1 or ST3GAL4 or ST3GAL2.
- CMP-N-acetylneuraminate + GD1a => CMP + GT1a + H+ in the cytosol. MAR00839 (EC 2.4.99.-), encoded by ST8SIA5. Closed in the default model.
- CMP-N-acetylneuraminate + GT1a => CMP + GQ1b + H+ in the cytosol. MAR00854 (EC 2.4.99.8), encoded by ST8SIA1. Closed in the default model.
- GQ1b + H2O => GT1b + N-acetylneuraminate in the cytosol. MAR00847 (EC 3.2.1.18), encoded by NEU2 or NEU3 or NEU4 or NEU1. Closed in the default model.
- GT1b + H2O => GD1b + N-acetylneuraminate in the cytosol. MAR00845 (EC 3.2.1.18), encoded by NEU2 or NEU3 or NEU4 or NEU1.
- CMP-N-acetylneuraminate + GD1b => CMP + GT1b + H+ in the cytosol. MAR00844 (EC 2.4.99.4), encoded by ST3GAL1 or ST3GAL4 or ST3GAL2.
- CMP-N-acetylneuraminate + GT1b => CMP + GQ1b + H+ in the cytosol. MAR00846 (EC 2.4.99.-), encoded by ST8SIA5. Closed in the default model.
- CMP-N-acetylneuraminate + GT1b => CMP + GQ1balpha + H+ in the cytosol. MAR00848 (EC 2.4.99.-), encoded by ST6GALNAC6.
- CMP-N-acetylneuraminate + GD1a => CMP + GT1b + H+ in the cytosol. MAR00853 (EC 2.4.99.8), encoded by ST8SIA1.
- CMP-N-acetylneuraminate + GM1 => CMP + GD1b + H+ in the cytosol. MAR00852 (EC 2.4.99.8), encoded by ST8SIA1. Closed in the default model.
- GM2 + H2O => GA2 + N-acetylneuraminate in the cytosol. MAR00850 (EC 3.2.1.18), encoded by NEU2 or NEU3 or NEU4 or NEU1. Closed in the default model.
- GA2 + H2O => LacCer pool + N-acetylgalactosamine in the cytosol. MAR00821 (EC 3.2.1.52), encoded by HEXB or HEXD or HEXA.
- CMP-N-acetylneuraminate + GA2 => CMP + GM2 + H+ in the cytosol. MAR00849 (EC 2.4.99.9), encoded by ST6GALNAC2 or ST3GAL5. Closed in the default model.
- CMP-N-acetylneuraminate + GM2 => CMP + GD2 + H+ in the cytosol. MAR00851 (EC 2.4.99.8), encoded by ST8SIA1. Closed in the default model.
- GD2 + UDP-galactose => GD1b + H+ + UDP in the cytosol. MAR00843 (EC 2.4.1.62), encoded by B3GALT4.
- CMP-N-acetylneuraminate + GM3 => CMP + GD3 + H+ in the cytosol. MAR00841 (EC 2.4.99.8), encoded by ST8SIA1. Closed in the default model.
- GD3 + UDP-N-acetyl-D-galactosamine => GD2 + H+ + UDP in the cytosol. MAR00842 (EC 2.4.1.92), encoded by B4GALNT1.
- CMP-N-acetylneuraminate + GD3 => CMP + GT3 + H+ in the cytosol. MAR00855 (EC 2.4.99.8, 2.4.99.-), encoded by ST8SIA5 or ST8SIA1. Closed in the default model.
- GA1 + H2O => GA2 + galactose in the cytosol. MAR00819 (EC 3.2.1.23), encoded by LCT and GLB1L and GLB1 and TMPPE. Closed in the default model.
- CMP-N-acetylneuraminate + GA1 => CMP + GM1 + H+ in the cytosol. MAR00820 (EC 2.4.99.9), encoded by ST3GAL5. Closed in the default model.

Genes: B4GALNT1, B3GALT4, ST3GAL1, ST3GAL4, ST3GAL2, LCT, GLB1L, GLB1, TMPPE, ST3GAL5, HEXB, HEXD, HEXA, ST8SIA5, ST6GALNAC5, ST6GALNAC4, ST6GALNAC6, ST6GALNAC3, NEU2, NEU3, NEU4, NEU1, ST8SIA1, ST6GALNAC2